One subsystem of GCA_000012845.1 (dienerlab/2026_strain_course), a genome-scale metabolic model of an organism or community that the file does not name: 6 reactions and 1 gene.

- H2O + NAD + p-Hydroxybenzaldehyde <-> 2 H+ + NADH + 4-Hydroxybenzoate in the cytosol. 4-hydroxybenzaldehyde:NAD+ oxidoreductase (EC 1.2.1.28), encoded by CP000140_1_2118. KEGG R01293; MetaNetX MNXR105209.
- H2O + NAD + Benzaldehyde <-> 2 H+ + NADH + Benzoate in the cytosol. Benzaldehyde:NAD+ oxidoreductase (EC 1.2.1.29), encoded by CP000140_1_2118. KEGG R01419, R01486; MetaNetX MNXR96365.
- H2O + NADP + p-Tolualdehyde <-> 2 H+ + NADPH + Toluate in the cytosol. p-Methylbenzaldehyde:NADP+ oxidoreductase (EC 1.2.1.28), encoded by CP000140_1_2118. KEGG R05289; MetaNetX MNXR109459.
- H2O + NADP + o-Tolualdehyde <-> 2 H+ + NADPH + o-Toluate in the cytosol. rxn03934 (EC 1.2.1.28), encoded by CP000140_1_2118. KEGG R05663; MetaNetX MNXR109745.
- H2O + NADP + m-Tolualdehyde <-> 2 H+ + NADPH + m-toluate in the cytosol. rxn03935 (EC 1.2.1.28), encoded by CP000140_1_2118. KEGG R05664; MetaNetX MNXR109746.
- H2O + NAD + 3-Hydroxybenzaldehyde <-> 2 H+ + NADH + 3-Hydroxybenzoate in the cytosol. 3-hydroxybenzaldehyde:NAD+ oxidoreductase (EC 1.2.1.28), encoded by CP000140_1_2118. KEGG R07667; MetaNetX MNXR111262.

Subsystem: 3-chlorotoluene degradation II